Penicillium nalgiovense (RamanLab/Metabolic-Modelling-of-the-ISS-Microbiome): Propanoate metabolism
Organism: Penicillium nalgiovense
8 reactions and 9 genes.
The model file names no subsystems; reactions are grouped by the subsystem or pathway that their identifiers have in BiGG, VMH, KEGG or MetaCyc, so a group may be only a fragment of its pathway.

- CoA + 3-Oxo-2-methylpropanoate + NAD → CO2 + NADH + Propionyl-CoA in the m0. 2-Methyl-3-oxopropanoate:NAD+ oxidoreductase (CoA-propanoylating) (EC 1.2.1.27), encoded by PENNAL_c0006G07137 and PENNAL_c0001G09659.
- H2O + Oxaloacetate + Propionyl-CoA → 2-Methylcitrate + CoA in the m0. propanoyl-CoA:oxaloacetate C-propanoyltransferase (thioester-hydrolysing, 1-carboxyethyl-forming) (EC 2.3.3.5, 4.1.3.31), encoded by PENNAL_c0006G08565.
- cis-2-Methylaconitate + H2O ⇌ 2-Methylcitrate in the m0. 2-Hydroxybutane-1,2,3-tricarboxylate hydro-lyase (EC 4.2.1.79), encoded by PENNAL_c0006G06624 and PENNAL_c0051G01831.
- 1-Aminocyclopropane-1-carboxylate + H2O → NH3 + 2-Oxobutyrate in the cytosol. 1-aminocyclopropane-1-carboxylate aminohydrolase (isomerizing) (EC 4.1.99.4, 3.5.99.7), encoded by PENNAL_c0005G04501 and PENNAL_c0037G10663.
- 2-Oxobutyrate + CoA → Formate + Propionyl-CoA in the cytosol. propanoyl-CoA:formate C-propanoyltransferase (EC 2.3.1.54, 2.3.1.-), no gene assigned.
- D-methylmalonyl-CoA → CO2 + Propionyl-CoA in the cytosol. (S)-methylmalonyl-CoA carboxy-lyase (propanoyl-CoA-forming) (EC 4.1.1.41, 4.1.1.94, 7.2.4.3), encoded by PENNAL_c0073G04583.
- Methylisocitrate ⇌ cis-2-Methylaconitate + H2O in the m0. (2S,3R)-3-Hydroxybutane-1,2,3-tricarboxylate hydro-lyase (EC 4.2.1.99), encoded by PENNAL_c0014G09380.
- Methylisocitrate ⇌ Pyruvate + Succinate in the m0. (2S,3R)-3-hydroxybutane-1,2,3-tricarboxylate pyruvate-lyase (succinate-forming) (EC 4.1.3.30), encoded by PENNAL_c0014G09380.